Pathway: Folate biosynthesis - Corynebacterium pseudotuberculosis CS_10
KEGG pathway cpsu00790
Organism: Corynebacterium pseudotuberculosis CS_10 (Prokaryotes > Bacteria > Actinomycetota > Corynebacterium)
The steps and any description are KEGG's general ones. This genome's genes are matched to them by orthology.
Class: Metabolism > Metabolism of cofactors and vitamins

Tetrahydrofolate biosynthesis, GTP => THF (module M00126, partly present)
1. GTP => Formamidopyrimidine nucleoside triphosphate. GTP + H2O <=> Formamidopyrimidine nucleoside triphosphate (R00428, EC 3.5.4.16). Catalysed by GTP cyclohydrolase IA: CPTB_01356.
2. Formamidopyrimidine nucleoside triphosphate => 2,5-Diaminopyrimidine nucleoside triphosphate. Formamidopyrimidine nucleoside triphosphate + H2O <=> 2,5-Diaminopyrimidine nucleoside triphosphate + Formate (R05046, EC 3.5.4.16). Catalysed by GTP cyclohydrolase IA: CPTB_01356.
3. 2,5-Diaminopyrimidine nucleoside triphosphate <=> 2,5-Diamino-6-(5'-triphosphoryl-3',4'-trihydroxy-2'-oxopentyl)-amino-4-oxopyrimidine (R05048, EC 3.5.4.16). Catalysed by GTP cyclohydrolase IA: CPTB_01356.
4. 2,5-Diamino-6-(5'-triphosphoryl-3',4'-trihydroxy-2'-oxopentyl)-amino-4-oxopyrimidine => 7,8-Dihydroneopterin 3'-triphosphate. 7,8-Dihydroneopterin 3'-triphosphate + H2O <=> 2,5-Diamino-6-(5'-triphosphoryl-3',4'-trihydroxy-2'-oxopentyl)-amino-4-oxopyrimidine (R04639, EC 3.5.4.16). Catalysed by GTP cyclohydrolase IA: CPTB_01356.
5. 7,8-Dihydroneopterin 3'-triphosphate => Dihydroneopterin phosphate. Reaction R04638. No gene is listed for this step.
6. Dihydroneopterin phosphate => 7,8-Dihydroneopterin. Reaction R04621. No gene is listed for this step.
7. 7,8-Dihydroneopterin => 6-(Hydroxymethyl)-7,8-dihydropterin. 7,8-Dihydroneopterin <=> Glycolaldehyde + 6-(Hydroxymethyl)-7,8-dihydropterin (R03504, EC 4.1.2.25). Catalysed by 7,8-dihydroneopterin aldolase/epimerase/oxygenase: CPTB_01358.
8. 6-(Hydroxymethyl)-7,8-dihydropterin => 6-Hydroxymethyl-7,8-dihydropterin diphosphate. ATP + 6-(Hydroxymethyl)-7,8-dihydropterin <=> AMP + 6-Hydroxymethyl-7,8-dihydropterin diphosphate (R03503, EC 2.7.6.3). Catalysed by 2-amino-4-hydroxy-6-hydroxymethyldihydropteridine diphosphokinase: CPTB_01359.
9. From the product of step 7: 6-(Hydroxymethyl)-7,8-dihydropterin => Dihydropteroate. 6-(Hydroxymethyl)-7,8-dihydropterin + 4-Aminobenzoate <=> Dihydropteroate + H2O (R03066, EC 2.5.1.15). Catalysed by dihydropteroate synthase: CPTB_01357.
10. From the product of step 8: 6-Hydroxymethyl-7,8-dihydropterin diphosphate => Dihydropteroate. 6-Hydroxymethyl-7,8-dihydropterin diphosphate + 4-Aminobenzoate <=> Diphosphate + Dihydropteroate (R03067, EC 2.5.1.15). Catalysed by dihydropteroate synthase: CPTB_01357.
11. Dihydropteroate => Dihydrofolate. ATP + Dihydropteroate + L-Glutamate <=> ADP + Orthophosphate + Dihydrofolate (R02237, EC 6.3.2.12, 6.3.2.17). Catalysed by dihydrofolate synthase / folylpolyglutamate synthase: CPTB_01568.
12. Dihydrofolate <=> Tetrahydrofolate. Tetrahydrofolate + NAD+ <=> Dihydrofolate + NADH + H+ (R00936, EC 1.5.1.3). Catalysed by dihydrofolate reductase: CPTB_00350. Alternatively: Tetrahydrofolate + NADP+ <=> Dihydrofolate + NADPH + H+ (R00939, EC 1.5.1.3). Catalysed by dihydrofolate reductase: CPTB_00350.

Further reactions
* GTP => 2,5-Diamino-6-(5-phospho-D-ribosylamino)pyrimidin-4(3H)-one. GTP + 4 H2O <=> Formate + 2,5-Diamino-6-(5-phospho-D-ribosylamino)pyrimidin-4(3H)-one + 2 Orthophosphate (R00425, EC 3.5.4.25). Catalysed by 3,4-dihydroxy 2-butanone 4-phosphate synthase / GTP cyclohydrolase II: CPTB_02076.
* Adenylated molybdopterin => Molybdoenzyme molybdenum cofactor. Adenylated molybdopterin + Molybdate <=> Molybdoenzyme molybdenum cofactor + AMP + H2O (R09735, EC 2.10.1.1). Catalysed by molybdopterin molybdotransferase: CPTB_00312.
* 7,8-Dihydroneopterin => 7,8-Dihydroxanthopterin. 7,8-Dihydroneopterin + Oxygen <=> 7,8-Dihydroxanthopterin + Formate + Glycolaldehyde (R11037, EC 1.13.11.81). Catalysed by 7,8-dihydroneopterin aldolase/epimerase/oxygenase: CPTB_01358.
* 7,8-Dihydroneopterin <=> 7,8-Dihydromonapterin (R11073, EC 5.1.99.8). Catalysed by 7,8-dihydroneopterin aldolase/epimerase/oxygenase: CPTB_01358.
* Dihydrofolate <=> Folate. Dihydrofolate + NAD+ <=> Folate + NADH + H+ (R02235, EC 1.5.1.3). Catalysed by dihydrofolate reductase: CPTB_00350.
* Folate => Tetrahydrofolate. Tetrahydrofolate + 2 NAD+ <=> Folate + 2 NADH + 2 H+ (R00937, EC 1.5.1.3). Catalysed by dihydrofolate reductase: CPTB_00350.
* Tetrahydrofolate <=> THF-L-glutamate. ATP + Tetrahydrofolate + L-Glutamate <=> ADP + Orthophosphate + THF-L-glutamate (R00942, EC 6.3.2.17). Catalysed by dihydrofolate synthase / folylpolyglutamate synthase: CPTB_01568.
* Folate => Tetrahydrofolate. Tetrahydrofolate + 2 NADP+ <=> Folate + 2 NADPH + 2 H+ (R00940, EC 1.5.1.3). Catalysed by dihydrofolate reductase: CPTB_00350.
* Dihydrofolate <=> Folate. Dihydrofolate + NADP+ <=> Folate + NADPH + H+ (R02236, EC 1.5.1.3). Catalysed by dihydrofolate reductase: CPTB_00350.
* 7,8-Dihydrobiopterin => Tetrahydrobiopterin. Tetrahydrobiopterin + NADP+ <=> 7,8-Dihydrobiopterin + NADPH + H+ (R11765, EC 1.5.1.3). Catalysed by dihydrofolate reductase: CPTB_00350.
* Chorismate => 4-Amino-4-deoxychorismate. Chorismate + L-Glutamine <=> 4-Amino-4-deoxychorismate + L-Glutamate (R01716, EC 2.6.1.85). Catalysed by para-aminobenzoate synthetase: CPTB_01563.
* 4-Amino-4-deoxychorismate => 4-Aminobenzoate. 4-Amino-4-deoxychorismate <=> 4-Aminobenzoate + Pyruvate (R05553, EC 4.1.3.38). Catalysed by 4-amino-4-deoxychorismate lyase: CPTB_01430.
* THF-polyglutamate <=> THF-polyglutamate. ATP + THF-polyglutamate(n) + L-Glutamate <=> ADP + Orthophosphate + THF-polyglutamate(n+1) (R04241, EC 6.3.2.17). Catalysed by dihydrofolate synthase / folylpolyglutamate synthase: CPTB_01568.

Compounds on the reference map, across all species
GTP; Tetrahydrofolate; 5-Phospho-alpha-D-ribose 1-diphosphate; 4-Hydroxybenzoate; Chorismate; Glycolaldehyde; Dihydrobiopterin; Tetrahydrobiopterin; Dihydrofolate; Folate; 4-Aminobenzoate; Sepiapterin; Dihydropteroate; 5,6,7,8-Tetrahydromethanopterin; 6-(Hydroxymethyl)-7,8-dihydropterin; 2,5-Diamino-6-(5-phospho-D-ribosylamino)pyrimidin-4(3H)-one; Pyrimidodiazepine; 7,8-Dihydrobiopterin; THF-polyglutamate; 6-Pyruvoyltetrahydropterin; 6-Lactoyl-5,6,7,8-tetrahydropterin; 6-Hydroxymethyl-7,8-dihydropterin diphosphate; 7,8-Dihydroneopterin; 7,8-Dihydroneopterin 3'-triphosphate; Formamidopyrimidine nucleoside triphosphate; 2,5-Diaminopyrimidine nucleoside triphosphate; Molybdopterin; Dihydroneopterin phosphate; Neopterin; 7,8-Dihydromethanopterin; 2,5-Diamino-6-(5'-triphosphoryl-3',4'-trihydroxy-2'-oxopentyl)-amino-4-oxopyrimidine; Biopterin; THF-L-glutamate; 4-Amino-4-deoxychorismate; 4a-Hydroxytetrahydrobiopterin; 7-Cyano-7-carbaguanine; 7-Aminomethyl-7-carbaguanine; Molybdoenzyme molybdenum cofactor; Precursor Z; Tetrahydrosarcinapterin; Adenylated molybdopterin; Guanylyl molybdenum cofactor; 6-Carboxy-5,6,7,8-tetrahydropterin; 7-Carboxy-7-carbaguanine; L-threo-Tetrahydrobiopterin; 4-(beta-D-Ribofuranosyl)aniline 5'-phosphate; N-[(7,8-Dihydropterin-6-yl)methyl]-4-(beta-D-ribofuranosyl)aniline 5'-phosphate; 7,8-Dihydroneopterin 2'-phosphate; 7,8-Dihydroneopterin 2',3'-cyclic phosphate; 5,6,7,8-Tetrahydromonapterin; 7,8-Dihydromonapterin; 7,8-Dihydroxanthopterin; 7,8-Dihydromonapterin 3'-triphosphate; 4-(beta-D-Ribofuranosyl)phenol 5'-phosphate; (8S)-3',8-Cyclo-7,8-dihydroguanosine 5'-triphosphate; Cytidylyl molybdenum cofactor; Thio-molybdenum cofactor; 6-(1'-Hydroxy-2'-oxopropyl)-tetrahydropterin

Related pathways
* Purine metabolism; Phenylalanine, tyrosine and tryptophan biosynthesis; One carbon pool by folate; Methane metabolism
